EMBL GEMs Facklamia hominis CCUG 36813: Murein Recycling
Organism: Facklamia hominis CCUG 36813
8 reactions and 3 genes.
The model file names no subsystems; reactions are grouped by the subsystem or pathway that their identifiers have in BiGG, VMH, KEGG or MetaCyc, so a group may be only a fragment of its pathway.

1. Murein D,D-endopeptidase (murein4px4p) (periplasm)
   H2O + Two disacharide linked murein units, tetrapeptide corsslinked tetrapeptide (A2pm->D-ala) (middle of chain) -> Two linked disacharide tetrapeptide murein units (uncrosslinked, middle of chain)  (periplasm)

2. Murein lytic transglycosylase (murein4p4p) (periplasm)
   Two linked disacharide tetrapeptide murein units (uncrosslinked, middle of chain) -> 2 N-Acetyl-D-glucosamine(anhydrous)N-Acetylmuramyl-tetrapeptide  (periplasm)
   Genes: HMPREF9706_RS07575

3. N-Acetyl-D-glucosamine(anhydrous)N-Acetylmuramyl-tetrapeptide L,D-carboxypeptidase (periplasmic)
   N-Acetyl-D-glucosamine(anhydrous)N-Acetylmuramyl-tetrapeptide + H2O -> D-Alanine + N-Acetyl-D-glucosamine(anhydrous)N-Acetylmuramyl-tripeptide  (periplasm)

4. N-Acetyl-D-glucosamine(anhydrous)N-Acetylmuramyl-tripeptide amidase (periplasm)
   N-Acetyl-D-glucosamine(anhydrous)N-Acetylmuramyl-tripeptide + H2O -> L-alanine-D-glutamate-meso-2,6-diaminoheptanedioate + N-Acetyl-D-glucosamine(anhydrous)N-Acetylmuramic acid  (periplasm)

5. Murein L,D-endopeptidase (murein3px3p) (periplasm)
   H2O + Two disacharide linked murein units, tripeptide crosslinked tripeptide (A2pm->A2pm) (middle of chain) -> Two linked disacharide tripeptide murein units (uncrosslinked, middle of chain)  (periplasm)
   Genes: HMPREF9706_RS00800 or sppA

6. Murein lytic transglycosylase (murein3p3p) (periplasm)
   Two linked disacharide tripeptide murein units (uncrosslinked, middle of chain) -> 2 N-Acetyl-D-glucosamine(anhydrous)N-Acetylmuramyl-tripeptide  (periplasm)
   Genes: HMPREF9706_RS07575

7. Murein L,D-endopeptidase (murein5px3p) (periplasm)
   H2O + Two disacharide linked murein units, pentapeptide corsslinked tripeptide (A2pm->A2pm) (middle of chain) -> Two linked disacharide pentapeptide and tripeptide murein units (uncrosslinked, middle of chain)  (periplasm)
   Genes: HMPREF9706_RS00800 or sppA

8. Murein lytic transglycosylase (murein4p3p) (periplasm)
   Two linked disacharide tetrapeptide and tripeptide murein units (uncrosslinked, middle of chain) -> N-Acetyl-D-glucosamine(anhydrous)N-Acetylmuramyl-tripeptide + N-Acetyl-D-glucosamine(anhydrous)N-Acetylmuramyl-tetrapeptide  (periplasm)
   Genes: HMPREF9706_RS07575